# Cardiolipin Biosynthesis CL(a-13:0/i-24:0/a-15:0/i-13:0) (SMP0048843, PW049751)

Organism: Homo sapiens
Category: Disease

## Description
Cardiolipin (CL) is an important component of the inner mitochondrial membrane where it constitutes about 20% of the total lipid composition. It is essential for the optimal function of numerous enzymes that are involved in mitochondrial energy metabolism. (Wikipedia) Cardiolipin biosynthesis occurs mainly in the mitochondria, but there also exists an alternative synthesis route for CDP-diacylglycerol that takes place in the endoplasmic reticulum. This second route may supplement this pathway. All membrane-localized enzymes are coloured dark green in the image. First, dihydroxyacetone phosphate (or glycerone phosphate) from glycolysis is used by the cytosolic enzyme glycerol-3-phosphate dehydrogenase [NAD(+)] to synthesize sn-glycerol 3-phosphate. Second, the mitochondrial outer membrane enzyme glycerol-3-phosphate acyltransferase esterifies an acyl-group to the sn-1 position of sn-glycerol 3-phosphate to form 1-acyl-sn-glycerol 3-phosphate (lysophosphatidic acid or LPA). Third, the enzyme 1-acyl-sn-glycerol-3-phosphate acyltransferase converts LPA into phosphatidic acid (PA or 1,2-diacyl-sn-glycerol 3-phosphate) by esterifying an acyl-group to the sn-2 position of the glycerol backbone. PA is then transferred to the inner mitochondrial membrane to continue cardiolipin synthesis. Fourth, magnesium-dependent phosphatidate cytidylyltransferase catalyzes the conversion of PA into CDP-diacylglycerol. Fifth, CDP-diacylglycerol--glycerol-3-phosphate 3-phosphatidyltransferase synthesizes phosphatidylglycerophosphate (PGP). Sixth, phosphatidylglycerophosphatase and protein-tyrosine phosphatase dephosphorylates PGP to form phosphatidylglycerol (PG). Last, cardiolipin synthase catalyzes the synthesis of cardiolipin by transferring a phosphatidyl group from a second CDP-diacylglycerol to PG. It requires a divalent metal cation cofactor. Newly synthesized cardiolipins undergo remodeling, a process carried out by the enzyme tafazzin. A mutated tafazzin gene disrupts this post-synthetic remodeling and causes Barth syndrome (BTHS), an X-linked human disease (PMID: 16973164). BTHS patients seem to lack acyl specificity and consequently, many potential cardiolipin species can exist (PMID: 16226238).

## Proteins
Phosphatidate cytidylyltransferase 2 (CDS2, O95674); Cardiolipin synthase (CRLS1, Q9UJA2); CDP-diacylglycerol--glycerol-3-phosphate 3-phosphatidyltransferase, mitochondrial (PGS1, Q32NB8); Glycerol-3-phosphate acyltransferase 1, mitochondrial (GPAM, Q9HCL2); Glycerol-3-phosphate dehydrogenase [NAD(+)], cytoplasmic (GPD1, P21695); Phosphatidylglycerophosphatase and protein-tyrosine phosphatase 1 (PTPMT1, Q8WUK0); 1-acyl-sn-glycerol-3-phosphate acyltransferase epsilon (AGPAT5, Q9NUQ2)

## Metabolites
Anteisotridecanoyl-CoA; CDP-DG(a-13:0/i-24:0); CDP-DG(a-15:0/i-13:0); CL(a-13:0/i-24:0/a-15:0/i-13:0); Coenzyme A; Cytidine monophosphate; Cytidine triphosphate; Dihydroxyacetone phosphate; Glycerol 3-phosphate; Hydrogen Ion; Isotetracosanoyl-CoA; LPA(a-13:0/0:0); NAD; NADH; PA(a-13:0/i-24:0); PG(a-13:0/i-24:0); PGP(a-13:0/i-24:0); Phosphate; Pyrophosphate; Water

## Reactions and transport
1. NADH + Dihydroxyacetone phosphate + Hydrogen Ion => NAD + Glycerol 3-phosphate; catalyst: Glycerol-3-phosphate dehydrogenase [NAD(+)], cytoplasmic (GPD1)
2. Anteisotridecanoyl-CoA + Glycerol 3-phosphate => Coenzyme A + LPA(a-13:0/0:0); catalyst: Glycerol-3-phosphate acyltransferase 1, mitochondrial (GPAM)
3. Isotetracosanoyl-CoA + LPA(a-13:0/0:0) => Coenzyme A + PA(a-13:0/i-24:0); catalyst: 1-acyl-sn-glycerol-3-phosphate acyltransferase epsilon (AGPAT5)
4. PA(a-13:0/i-24:0) + Cytidine triphosphate => CDP-DG(a-13:0/i-24:0) + Pyrophosphate; catalyst: Phosphatidate cytidylyltransferase 2 (CDS2); EC 2.7.7.41
5. CDP-DG(a-13:0/i-24:0) + Glycerol 3-phosphate => Cytidine monophosphate + PGP(a-13:0/i-24:0); catalyst: CDP-diacylglycerol--glycerol-3-phosphate 3-phosphatidyltransferase, mitochondrial (PGS1); EC 2.7.8.5
6. Water + PGP(a-13:0/i-24:0) => PG(a-13:0/i-24:0) + Phosphate; catalyst: Phosphatidylglycerophosphatase and protein-tyrosine phosphatase 1 (PTPMT1)
7. CDP-DG(a-15:0/i-13:0) + PG(a-13:0/i-24:0) => Cytidine monophosphate + CL(a-13:0/i-24:0/a-15:0/i-13:0); catalyst: Cardiolipin synthase (CRLS1)

## Linked pathways
Glycolysis via Dihydroxyacetone phosphate

## References
PMID 16678169, PMID 21173190, PMID 22409430, PMID 18238778, PMID 16460752, PMID 24549054, PMID 7772607, PMID 14702039, PMID 17974005